AGORA2 Enterococcus faecium TX1330: Lysine metabolism
Organism: Enterococcus faecium TX1330
9 reactions and 10 genes.

1. 4-hydroxy-tetrahydrodipicolinate synthase (4HTHDS)
   L-Aspartate 4-semialdehyde + Pyruvate <-> 4-hydroxy-tetrahydrodipicolinate + Water + proton  (cytosol)
   Genes: 525279.3.1123.peg or 525279.3.425.peg

2. 4-hydroxy-tetrahydrodipicolinate reductase (4HTHDR)
   4-hydroxy-tetrahydrodipicolinate + proton + Nicotinamide adenine dinucleotide - reduced <-> Water + Nicotinamide adenine dinucleotide + 2,3,4,5-Tetrahydrodipicolinate  (cytosol)
   Genes: 525279.3.1122.peg

3. L,L-diaminopimelate aminotransferase (irreversible) (26DAPLLATi)
   L-glutamate + Water + proton + 2,3,4,5-Tetrahydrodipicolinate -> LL-2,6-Diaminoheptanedioate + 2-Oxoglutarate  (cytosol)
   Genes: 525279.3.1121.peg

4. diaminopimelate epimerase (DAPE), EC 5.1.1.7
   LL-2,6-Diaminoheptanedioate <-> meso-2,6-Diaminoheptanedioate  (cytosol)
   Genes: 525279.3.peg.1124

5. Acetyl-L,L-diaminopimelate aminotransferase (ACEDIPIT), EC 2.6.1.-
   2-Oxoglutarate + N6-Acetyl-LL-2,6-diaminoheptanedioate <-> N Acetyl L 2 amino 6 oxopimelate + L-glutamate  (cytosol)
   Genes: 525279.3.1072.peg

6. N-acetyl-L,L-diaminopimelate deacetylase irreversible (DAPDAi)
   Water + N6-Acetyl-LL-2,6-diaminoheptanedioate -> LL-2,6-Diaminoheptanedioate + Acetate  (cytosol)
   Genes: 525279.3.1124_17.peg

7. dihydrodipicolinate synthase (DHDPS), EC 4.3.3.7
   L-Aspartate 4-semialdehyde + Pyruvate -> 2,3-Dihydrodipicolinate + 2 Water + proton  (cytosol)
   Genes: 525279.3.peg.1123 or 525279.3.peg.425

8. dihydrodipicolinate reductase (NADPH) (DHDPRy), EC 1.3.1.26
   2,3-Dihydrodipicolinate + proton + Nicotinamide adenine dinucleotide phosphate - reduced -> Nicotinamide adenine dinucleotide phosphate + 2,3,4,5-Tetrahydrodipicolinate  (cytosol)
   Genes: 525279.3.peg.1122

9. lysine decarboxylase (LYSDC), EC 4.1.1.18
   proton + L-lysine -> 1,5-Diaminopentane + Carbon dioxide  (cytosol)